Cardiolipin Biosynthesis CL(15:0/a-15:0/a-21:0/25:0) (SMP0222494)

Organism: Homo sapiens
Category: Metabolite Pathway / Metabolic

Summary:
Cardiolipin (CL) is an important component of the inner mitochondrial membrane where it constitutes about 20% of the total lipid composition. It is essential for the optimal function of numerous enzymes that are involved in mitochondrial energy metabolism (Wikipedia). Cardiolipin biosynthesis occurs mainly in the mitochondria, but there also exists an alternative synthesis route for CDP-diacylglycerol that takes place in the endoplasmic reticulum. This second route may supplement this pathway. All membrane-localized enzymes are coloured dark green in the image. First, dihydroxyacetone phosphate (or glycerone phosphate) from glycolysis is used by the cytosolic enzyme glycerol-3-phosphate dehydrogenase [NAD(+)] to synthesize sn-glycerol 3-phosphate. Second, the mitochondrial outer membrane enzyme glycerol-3-phosphate acyltransferase esterifies an acyl-group to the sn-1 position of sn-glycerol 3-phosphate to form 1-acyl-sn-glycerol 3-phosphate (lysophosphatidic acid or LPA). Third, the enzyme 1-acyl-sn-glycerol-3-phosphate acyltransferase converts LPA into phosphatidic acid (PA or 1,2-diacyl-sn-glycerol 3-phosphate) by esterifying an acyl-group to the sn-2 position of the glycerol backbone. PA is then transferred to the inner mitochondrial membrane to continue cardiolipin synthesis. Fourth, magnesium-dependent phosphatidate cytidylyltransferase catalyzes the conversion of PA into CDP-diacylglycerol. Fifth, CDP-diacylglycerol--glycerol-3-phosphate 3-phosphatidyltransferase synthesizes phosphatidylglycerophosphate (PGP). Sixth, phosphatidylglycerophosphatase and protein-tyrosine phosphatase dephosphorylates PGP to form phosphatidylglycerol (PG). Last, cardiolipin synthase catalyzes the synthesis of cardiolipin by transferring a phosphatidyl group from a second CDP-diacylglycerol to PG. It requires a divalent metal cation cofactor.

Proteins:
Glycerol-3-phosphate dehydrogenase [NAD(+)], cytoplasmic (GPD1, P21695); 1-Acyl-sn-glycerol-3-phosphate acyltransferase epsilon (AGPAT5, Q9NUQ2); Phosphatidate cytidylyltransferase 2 (CDS2, O95674); CDP-diacylglycerol--glycerol-3-phosphate 3-phosphatidyltransferase, mitochondrial (PGS1, Q32NB8); Phosphatidylglycerophosphatase and protein-tyrosine phosphatase 1 (PTPMT1, Q8WUK0); Cardiolipin synthase (CRLS1, Q9UJA2); Glycerol-3-phosphate acyltransferase

Genes in the diagram:
GPAM

Metabolites:
CDP-DG(15:0/15:0); Coenzyme A; Cytidine monophosphate; Cytidine triphosphate; Dihydroxyacetone phosphate; Glycerol 3-phosphate; Hydrogen Ion; LysoPA(15:0/0:0); NAD; NADH; Oleoyl-CoA; PA(15:0/15:0); PG(16:0/16:0); PGP(15:0/15:0); Phosphate; Pyrophosphate; Tetradecanoyl-CoA ; Water

Reactions among these elements:
1. Dihydroxyacetone phosphate + NADH => Glycerol 3-phosphate + NAD; enzyme: Glycerol-3-phosphate dehydrogenase [NAD(+)], cytoplasmic (GPD1)
2. CDP-DG(15:0/15:0) + Glycerol 3-phosphate => PGP(15:0/15:0) + Cytidine monophosphate; enzyme: CDP-diacylglycerol--glycerol-3-phosphate 3-phosphatidyltransferase, mitochondrial

References:
PMID 16678169, PMID 21173190, PMID 22409430, PMID 16460752, PMID 24549054, PMID 7772607, PMID 14702039, PMID 17974005